Helicobacter_pylori_26695_SEED_model (dengxiao01/model_contorl): Transport, mitochondria
Organism: Helicobacter pylori 26695
4 reactions and 1 gene.
The model file names no subsystems; reactions are grouped by the subsystem or pathway that their identifiers have in BiGG, VMH, KEGG or MetaCyc, so a group may be only a fragment of its pathway.

1. mnxr103197c2c3
   L-proline [extracellular region] + Na(+) [extracellular region] <=> L-proline [cytoplasm] + Na(+) [cytoplasm]
   Genes: peg.54

Boundary reactions, extracellular region, both ways: phosphate; 5-(methylsulfanyl)-D-ribose; L-arginine.